One subsystem of CP008896 (sDiegoMart/coralme), a genome-scale metabolic model of an organism or community that the file does not name: 15 reactions and 44 genes.
The model file names no subsystems; reactions are grouped by the subsystem or pathway that their identifiers have in BiGG, VMH, KEGG or MetaCyc, so a group may be only a fragment of its pathway.

1. ATP synthase (four protons for one ATP) (periplasm), EC 3.6.3.14
   ADP [cytosol] + Phosphate [cytosol] + 4 H+ [periplasm] => ATP [cytosol] + H2O [cytosol] + 3 H+ [cytosol]
   Genes: G_PA14_73260 and G_PA14_73310 and G_PA14_73230 and G_PA14_73240 and G_PA14_73300 and G_PA14_73290 and G_PA14_73250 and G_PA14_73280 and G_PA14_73320

2. Ubiquinol   cytochrome c reductase, EC 1.10.2.2
   2 H+ [cytosol] + Ubiquinol-8 [cytosol] + 2 Ferricytochrome c [cytosol] => 2 H+ [periplasm] + Ubiquinone-8 [cytosol] + 2 Ferrocytochrome c [cytosol]
   Genes: G_PA14_57570 and G_PA14_57560 and G_PA14_57540

3. Glycerol-3-phosphate dehydrogenase (ubiquinone-8), EC 1.1.5.3
   Glycerol 3-phosphate + Ubiquinone-8 => Dihydroxyacetone phosphate + Ubiquinol-8  (cytosol)
   Genes: G_PA14_24950 or G_PA14_17930 or G_PA14_45170

4. Glucose dehydrogenase (ubiquinone-8 as acceptor) (periplasm), EC 1.1.5.2
   H2O [periplasm] + Ubiquinone-8 [cytosol] + D-Glucose [periplasm] => H+ [periplasm] + Ubiquinol-8 [cytosol] + D-Gluconate [periplasm]
   Genes: G_PA14_34970

5. L-Lactate dehydrogenase (ubiquinone), EC 1.1.2.3
   L-Lactate + Ubiquinone-8 => Pyruvate + Ubiquinol-8  (cytosol)
   Genes: G_PA14_63090

6. NADH dehydrogenase (ubiquinone-8 & 3 protons) (periplasm), EC 1.6.5.3
   4 H+ [cytosol] + NADH [cytosol] + Ubiquinone-8 [cytosol] => NAD+ [cytosol] + 3 H+ [periplasm] + Ubiquinol-8 [cytosol]
   Genes: G_PA14_30020 and G_PA14_30010 and G_PA14_29990 and G_PA14_29980 and G_PA14_29970 and G_PA14_29940 and G_PA14_29930 and G_PA14_29920 and G_PA14_29900 and G_PA14_29890 and G_PA14_29880 and G_PA14_29860 and G_PA14_29850

7. NADH dehydrogenase (ubiquinone-8 ), EC 1.6.5.2, 1.6.99.3
   H+ + NADH + Ubiquinone-8 => NAD+ + Ubiquinol-8  (cytosol)
   Genes: G_PA14_58870

8. NADPH Quinone Reductase (Ubiquinone-8), EC 1.6.5.2, 1.6.5.5
   H+ + NADPH + Ubiquinone-8 => NADP+ + Ubiquinol-8  (cytosol)
   Genes: G_PA14_00250

9. NAD transhydrogenase, EC 1.6.1.1, 1.6.1.2, 1.6.1.3
   NAD+ + NADPH => NADH + NADP+  (cytosol)
   Genes: G_PA14_25390

10. NAD(P) transhydrogenase (periplasm), EC 1.6.1.1, 1.6.1.2
   NADH [cytosol] + NADP+ [cytosol] + 2 H+ [periplasm] => 2 H+ [cytosol] + NAD+ [cytosol] + NADPH [cytosol]
   Genes: G_PA14_02470 and G_PA14_02450 and G_PA14_02460

11. Thioredoxin reductase (NADPH), EC 1.6.4.5, 1.8.1.9
   H+ + NADPH + Oxidized thioredoxin => NADP+ + Reduced thioredoxin  (cytosol)
   Genes: (G_PA14_69200 and G_PA14_53290) or (G_PA14_53290 and G_PA14_69200)

12. Succinate dehydrogenase (irreversible), EC 1.3.5.1, 1.3.5.4
   Succinate + Ubiquinone-8 => Fumarate + Ubiquinol-8  (cytosol)
   Genes: G_PA14_44020 and G_PA14_44030 and G_PA14_44050 and G_PA14_44060

13. Succinate dehydrogenase (irreversible), EC 1.3.5.1, 1.3.5.4
   Succinate + Ubiquinone-9 => Fumarate + Ubiquinol-9  (cytosol)
   Genes: G_PA14_44020 and G_PA14_44030 and G_PA14_44050 and G_PA14_44060

14. Nitrite Reductase (NADH), EC 1.7.1.15, 1.7.1.4
   5 H+ + 3 NADH + Nitrite => 2 H2O + Ammonium + 3 NAD+  (cytosol)
   Genes: G_PA14_41530 and G_PA14_41540

15. Glucose dehydrogenase (ubiquinone-8 as acceptor) (periplasm), EC 1.1.5.2
   H2O [periplasm] + D-Glucose [periplasm] + Ubiquinone-9 [cytosol] => H+ [periplasm] + D-Gluconate [periplasm] + Ubiquinol-9 [cytosol]
   Genes: G_PA14_34970

Genes: G_PA14_73260, G_PA14_73310, G_PA14_73230, G_PA14_73240, G_PA14_73300, G_PA14_73290, G_PA14_73250, G_PA14_73280, G_PA14_73320, G_PA14_57570, G_PA14_57560, G_PA14_57540, G_PA14_24950, G_PA14_17930, G_PA14_45170, G_PA14_34970, G_PA14_63090, G_PA14_30020, G_PA14_30010, G_PA14_29990, G_PA14_29980, G_PA14_29970, G_PA14_29940, G_PA14_29930, G_PA14_29920, G_PA14_29900, G_PA14_29890, G_PA14_29880, G_PA14_29860, G_PA14_29850, G_PA14_58870, G_PA14_00250, G_PA14_25390, G_PA14_02470, G_PA14_02450, G_PA14_02460, G_PA14_69200, G_PA14_53290, G_PA14_44020, G_PA14_44030, G_PA14_44050, G_PA14_44060, G_PA14_41530, G_PA14_41540

Subsystem: Oxidative Phosphorylation